Thiamine metabolism in Streptococcus mutans OMZ175
Subsystem of 857099.9 (emmamglass/PATHGENN), a genome-scale metabolic model of Streptococcus mutans OMZ175. It holds 3 reactions and 3 genes.
The model file names no subsystems; reactions are grouped by the subsystem or pathway that their identifiers have in BiGG, VMH, KEGG or MetaCyc, so a group may be only a fragment of its pathway.
The model names genes by KEGG entries, such as smu:SMU_353. These are probably homologs, not this organism's own genes.

1. Thiamine Pyrophosphokinase (rxn32226_c), EC 2.7.6.2
   Thiamin + ATP ⇌ AMP + TPP + H+  (cytosol)
   Genes: smu:SMU_353

2. Thiamin Diphosphate Phosphohydrolase (rxn31790_c), EC 3.6.1.15
   H2O + TPP ⇌ Phosphate + H+ + Thiamine phosphate  (cytosol)
   Genes: smj:SMULJ23_1625 or psuu:Psuf_007680

3. Rxnqt-4191.D (rxn33098_c), EC 3.1.3.-, 3.1.3.100, 3.1.3.2
   Thiamine phosphate + H2O → Phosphate + H+ + Thiamin  (cytosol)
   Genes: smj:SMULJ23_1625 or psuu:Psuf_007680

Genes: smu:SMU_353, smj:SMULJ23_1625, psuu:Psuf_007680